One subsystem of ModelinRefCondition_ctp_c (bgoli/cbmpy-dev), a genome-scale metabolic model of an organism or community that the file does not name: 19 reactions.
The model file names no subsystems; reactions are grouped by the subsystem or pathway that their identifiers have in BiGG, VMH, KEGG or MetaCyc, so a group may be only a fragment of its pathway.

reaction | equation | compartment | EC | gene rule | PMID
tyrosine transaminase | 2-Oxoglutarate + L-Tyrosine <=> 3-(4-Hydroxyphenyl)pyruvate + L-Glutamate | cytosol | 2.6.1.1, 2.6.1.5, 2.6.1.57 | - | -
phenylalanine transaminase | 2-Oxoglutarate + L-Phenylalanine <=> L-Glutamate + Phenylpyruvate | cytosol | 2.6.1.1, 2.6.1.5, 2.6.1.57 | - | -
shikimate kinase | ATP + Shikimate => ADP + H+ + Shikimate 5-phosphate | cytosol | 2.7.1.71 | - | -
chorismate synthase | 5-O-(1-Carboxyvinyl)-3-phosphoshikimate => Phosphate + chorismate | cytosol | 4.2.3.5 | - | -
anthranilate synthase | L-Glutamine + chorismate => H+ + L-Glutamate + Pyruvate + Anthranilate | cytosol | 4.1.3.27 | - | -
anthranilate phosphoribosyltransferase | 5-Phospho-alpha-D-ribose 1-diphosphate + Anthranilate => Diphosphate + N-(5-Phospho-D-ribosyl)anthranilate | cytosol | 2.4.2.18 | - | -
phosphoribosylanthranilate isomerase (irreversible) | N-(5-Phospho-D-ribosyl)anthranilate => 1-(2-Carboxyphenylamino)-1-deoxy-D-ribulose 5-phosphate | cytosol | 5.3.1.24 | - | -
indole-3-glycerol-phosphate synthase | H+ + 1-(2-Carboxyphenylamino)-1-deoxy-D-ribulose 5-phosphate => CO2 + H2O + C'-(3-Indolyl)-glycerol 3-phosphate | cytosol | 4.1.1.48 | - | -
Tryptophan synthase (indoleglycerol phosphate) | C'-(3-Indolyl)-glycerol 3-phosphate => Glyceraldehyde 3-phosphate + Indole | cytosol | 4.1.2.8, 4.2.1.20 | - | -
Tryptophan synthase (indole) | Indole + L-Serine <=> L-Tryptophan + H2O | cytosol | 4.2.1.122, 4.2.1.20 | - | -
tryptophan synthase (indoleglycerol phosphate) | L-Serine + C'-(3-Indolyl)-glycerol 3-phosphate => H2O + Glyceraldehyde 3-phosphate + L-Tryptophan | cytosol | 4.2.1.20 | - | -
chorismate mutase | chorismate => Prephenate | cytosol | 5.4.99.5 | - | -
prephenate dehydratase | H+ + Prephenate => CO2 + H2O + Phenylpyruvate | cytosol | 4.2.1.51, 4.2.1.91 | - | -
prephenate dehydrogenase | NAD+ + Prephenate => NADH + 3-(4-Hydroxyphenyl)pyruvate + CO2 | cytosol | 1.3.1.12 | - | -
amidase | H2O + Indole-3-acetamide => Ammonium + Indole-3-acetate | cytosol | 3.5.1.4 | - | -
amidase | H2O + 2-Phenylacetamide => Ammonium + Phenylacetic acid | cytosol | 3.5.1.11, 3.5.1.4 | - | -
3-deoxy-D-arabino-heptulosonate 7-phosphate synthetase | H2O + D-Erythrose 4-phosphate + Phosphoenolpyruvate => Phosphate + 2-Dehydro-3-deoxy-D-arabino-heptonate 7-phosphate | cytosol | 2.5.1.54 | - | -
3-dehydroquinate synthase | 2-Dehydro-3-deoxy-D-arabino-heptonate 7-phosphate => Phosphate + 3-Dehydroquinate | cytosol | 4.2.3.4 | - | -
3-dehydroquinate dehydratase, irreversible | 3-Dehydroquinate => H2O + 3-Dehydroshikimate | cytosol | 4.2.1.10 | - | -

Subsystem: Tyrosine, Tryptophan, and Phenylalanine Metabolism